Entner-Doudoroff pathway III (semi-phosphorylative) in an organism or community that the file does not name
Subsystem of filtered-Reactions.tbl (DriesClose/Validation-PaRMMoSaHN), a genome-scale metabolic model of an organism or community that the file does not name. It holds 14 reactions and 7 genes.

- 2-Phospho-D-glycerate ⇌ H2O + Phosphoenolpyruvate in the cytosol. 2-phospho-D-glycerate hydro-lyase (phosphoenolpyruvate-forming) (EC 4.2.1.11), encoded by EGBHEG_25955.
- H+ + ADP + Phosphoenolpyruvate → Pyruvate + ATP in the cytosol. ATP:pyruvate 2-O-phosphotransferase (EC 2.7.1.40), encoded by EGBHEG_06850 or EGBHEG_25260.
- H+ + Phosphoenolpyruvate + GDP → Pyruvate + GTP in the cytosol. GTP:pyruvate 2-O-phosphotransferase (EC 2.7.1.40), encoded by EGBHEG_06850 or EGBHEG_25260.
- H+ + Phosphoenolpyruvate + CDP → Pyruvate + CTP in the cytosol. CTP:pyruvate 2-O-phosphotransferase (EC 2.7.1.40), encoded by EGBHEG_06850 or EGBHEG_25260.
- H+ + UDP + Phosphoenolpyruvate → Pyruvate + UTP in the cytosol. UTP:pyruvate 2-O-phosphotransferase (EC 2.7.1.40), encoded by EGBHEG_06850 or EGBHEG_25260.
- H+ + Phosphoenolpyruvate + IDP → Pyruvate + ITP in the cytosol. ITP:pyruvate 2-O-phosphotransferase (EC 2.7.1.40), encoded by EGBHEG_06850 or EGBHEG_25260.
- H+ + Phosphoenolpyruvate + dADP → Pyruvate + dATP in the cytosol. dATP:pyruvate 2-O-phosphotransferase (EC 2.7.1.40), encoded by EGBHEG_06850 or EGBHEG_25260.
- H+ + Phosphoenolpyruvate + dGDP → Pyruvate + dGTP in the cytosol. dGTP:pyruvate 2-O-phosphotransferase (EC 2.7.1.40), encoded by EGBHEG_06850 or EGBHEG_25260.
- H+ + Phosphoenolpyruvate + NDP → Pyruvate + NTP in the cytosol. NTP:pyruvate O2-phosphotransferase (EC 2.7.1.40), encoded by EGBHEG_06850 or EGBHEG_25260.
- 2-Phospho-D-glycerate ⇌ 3-Phosphoglycerate in the cytosol. 2-Phospho-D-glycerate 2,3-phosphomutase (EC 5.4.2.12), encoded by EGBHEG_00010 or EGBHEG_25945.
- GLCN → H2O + 2-keto-3-deoxygluconate in the cytosol. D-gluconate hydro-lyase (2-dehydro-3-deoxy-D-gluconate-forming) (EC 4.2.1.140, 4.2.1.39), encoded by EGBHEG_07815.
- ATP + 2-keto-3-deoxygluconate → H+ + ADP + 2-Keto-3-deoxy-6-phosphogluconate in the cytosol. ATP:2-dehydro-3-deoxy-D-gluconate 6-phosphotransferase (EC 2.7.1.178, 2.7.1.45), encoded by EGBHEG_24955.
- ATP + 2-keto-3-deoxygluconate → H+ + ADP + 2-Dehydro-3-deoxy-D-galactonate 6-phosphate in the cytosol. ATP:2-dehydro-3-deoxy-D-gluconate 6-phosphotransferase (EC 2.7.1.178, 2.7.1.45), encoded by EGBHEG_24955.
- 3-Phospho-D-erythronate ⇌ H2O + Phosphoenol-4-deoxy-3-tetrulosonate in the cytosol. 3-Phospho-D-erythronate hydro-lyase (EC 4.2.1.11), encoded by EGBHEG_25955.